One subsystem of Erysipelothrix_rhusiopathiae_SY1027_SEED_model (LuisSoares/MMinte), a genome-scale metabolic model of Erysipelothrix rhusiopathiae SY1027: 3 reactions and 3 genes.
The model file names no subsystems; reactions are grouped by the subsystem or pathway that their identifiers have in BiGG, VMH, KEGG or MetaCyc, so a group may be only a fragment of its pathway.

- H2O + Inositol 1-phosphate -> Phosphate + L-Inositol in the cytosol_0. 1D myo Inositol 1 phosphate phosphohydrolase (EC 3.1.3.25), encoded by fig|1313290.3.peg.1540 or fig|1313290.3.peg.1541.
- H2O + Phytate <-> Phosphate + H+ + Inositol 1,2,3,5,6-pentakisphosphate in the cytosol_0. myo inositol hexakisphosphate 4 phosphohydrolase (EC 3.1.3.26, 3.1.3.62), encoded by fig|1313290.3.peg.1229.
- H2O + Inositol 4-phosphate -> Phosphate + L-Inositol in the cytosol_0. 1D myo Inositol 4 phosphate phosphohydrolase (EC 3.1.3.25), encoded by fig|1313290.3.peg.1540 or fig|1313290.3.peg.1541.

Genes: fig|1313290.3.peg.1540, fig|1313290.3.peg.1541, fig|1313290.3.peg.1229

Subsystem: Inositol phosphate metabolism